# Cardiolipin Biosynthesis CL(18:0/22:5(7Z,10Z,13Z,16Z,19Z)/14:0/16:0) (SMP0651348)

Organism: Rattus norvegicus
Category: Metabolite Pathway / Metabolic
Propagated by homology from SMP0213468

## Summary
Cardiolipin (CL) is an important component of the inner mitochondrial membrane where it constitutes about 20% of the total lipid composition. It is essential for the optimal function of numerous enzymes that are involved in mitochondrial energy metabolism (Wikipedia). Cardiolipin biosynthesis occurs mainly in the mitochondria, but there also exists an alternative synthesis route for CDP-diacylglycerol that takes place in the endoplasmic reticulum. This second route may supplement this pathway. All membrane-localized enzymes are coloured dark green in the image. First, dihydroxyacetone phosphate (or glycerone phosphate) from glycolysis is used by the cytosolic enzyme glycerol-3-phosphate dehydrogenase [NAD(+)] to synthesize sn-glycerol 3-phosphate. Second, the mitochondrial outer membrane enzyme glycerol-3-phosphate acyltransferase esterifies an acyl-group to the sn-1 position of sn-glycerol 3-phosphate to form 1-acyl-sn-glycerol 3-phosphate (lysophosphatidic acid or LPA). Third, the enzyme 1-acyl-sn-glycerol-3-phosphate acyltransferase converts LPA into phosphatidic acid (PA or 1,2-diacyl-sn-glycerol 3-phosphate) by esterifying an acyl-group to the sn-2 position of the glycerol backbone. PA is then transferred to the inner mitochondrial membrane to continue cardiolipin synthesis. Fourth, magnesium-dependent phosphatidate cytidylyltransferase catalyzes the conversion of PA into CDP-diacylglycerol. Fifth, CDP-diacylglycerol--glycerol-3-phosphate 3-phosphatidyltransferase synthesizes phosphatidylglycerophosphate (PGP). Sixth, phosphatidylglycerophosphatase and protein-tyrosine phosphatase dephosphorylates PGP to form phosphatidylglycerol (PG). Last, cardiolipin synthase catalyzes the synthesis of cardiolipin by transferring a phosphatidyl group from a second CDP-diacylglycerol to PG. It requires a divalent metal cation cofactor.

## References
PMID 15057822, PMID 22673903, PMID 15489334, PMID 15632090